Purine catabolism in Salmonella enterica subsp enterica serovar Agona str SH10GFN094
Subsystem of AGORA2 Salmonella enterica subsp enterica serovar Agona str SH10GFN094, a genome-scale metabolic model of Salmonella enterica subsp enterica serovar Agona str SH10GFN094, version 2.01. It holds 17 reactions and 23 genes.

reaction | equation | compartment | EC | gene rule | PMID
5AIZCDC: 5aizc decarboxylase | 5-amino-1-(5-phospho-D-ribosyl)imidazole-4-carboxylate + H+ → 5-amino-1-(5-phospho-D-ribosyl)imidazole + CO2 | cytosol | 4.1.1.21 | (F515_RS32440 and F515_RS32445) or F515_RS32445 or F515_RS32440 | -
5HISAH: 5-Hydroxyisourate amidohydrolase | 5-Hydroxyisourate + H2O ⇌ 5-Hydroxy-2-oxo-4-ureido-2,5-dihydro-1H-imidazole-5-carboxylate + H+ | cytosol | - | WP_000459942.1 or WP_000126601.1 or F515_RS40090 | -
ADA: Adenosine Deaminase | Adenosine + H2O + H+ → Inosine + Ammonium | cytosol | 3.5.4.4 | F515_RS41560 or WP_000565565.1 | -
PUNP5: Purine-Nucleoside Phosphorylase (Inosine) | Inosine + phosphate ⇌ Hypoxanthine + alpha-D-Ribose 1-phosphate | cytosol | 2.4.2.1, 2.4.2.15 | F515_RS30870 or F515_RS39065 or (WP_001119748.1 or WP_000224864.1) | -
PUNP6: Purine-Nucleoside Phosphorylase (Deoxyinosine) | Deoxyinosine + phosphate ⇌ 2-Deoxy-D-ribose 1-phosphate + Hypoxanthine | cytosol | 2.4.2.1, 2.4.2.4 | F515_RS30870 or F515_RS39065 or (WP_001119748.1 or WP_000224864.1) | -
PUNP2: Purine-Nucleoside Phosphorylase (Deoxyadenosine) | 2-deoxyadenosine + phosphate ⇌ 2-Deoxy-D-ribose 1-phosphate + Adenine | cytosol | 2.4.2.1 | F515_RS30870 or F515_RS39065 or (WP_000224864.1 or WP_001119748.1) | -
PUNP4: Purine-Nucleoside Phosphorylase (Deoxyguanosine) | Deoxyguanosine + phosphate ⇌ 2-Deoxy-D-ribose 1-phosphate + Guanine | cytosol | 2.4.2.1, 2.4.2.4 | F515_RS30870 or F515_RS39065 or (WP_001119748.1 or WP_000224864.1) | -
GUAD: Guanine Deaminase | Guanine + H2O + H+ → Ammonium + Xanthine | cytosol | 3.5.4.3 | F515_RS41560 or WP_000565565.1 | -
XPPTr: Xanthine phosphoribosyltransferase, reversible | Diphosphate + Xanthosine 5-phosphate ⇌ 5-Phospho-alpha-D-ribose 1-diphosphate + Xanthine | cytosol | 2.4.2.22, 2.4.2.8 | F515_RS36200 or F515_RS30260 or WP_001292018.1 | -
PUNP3: Purine-Nucleoside Phosphorylase (Guanosine) | Guanosine + phosphate ⇌ Guanine + alpha-D-Ribose 1-phosphate | cytosol | 2.4.2.1, 2.4.2.15 | F515_RS30870 or F515_RS39065 or (WP_001119748.1 or WP_000224864.1) | -
PNSDOPRT: Purine nucleoside:orthophosphate ribosyltransferase | Nebularine + phosphate ⇌ Purine + alpha-D-Ribose 1-phosphate | cytosol | - | WP_000224864.1 or WP_001119748.1 | -
ADNUC: adenosine hydrolase | Adenosine + H2O → Adenine + D-ribose | cytosol | 3.2.2.8 | F515_RS31270 | -
ALLTN: allantoinase | Allantoin + H2O → allantoate + H+ | cytosol | 3.5.2.5 | F515_RS32495 | -
ALLTAH: Allantoate amidinohydrolase | allantoate + H2O ⇌ (-)-Ureidoglycolate + Urea | cytosol | 3.5.3.4 | WP_000195681.1 | -
URDGLYCD: ureidoglycolate dehydrogenase | NAD+ + (-)-Ureidoglycolate → H+ + NADH + Oxalureate | cytosol | 1.1.1.154 | (WP_000703929.1 or F515_RS32470 or WP_000104231.1) or (WP_000104231.1 or WP_000703929.1 or F515_RS32470) | -
URDGLYCR: (S)-urdglyc[c]:nad[c]P+ oxidoreductase | NADP+ + (-)-Ureidoglycolate ⇌ H+ + NADPH + Oxalureate | cytosol | 1.1.1.154 | (WP_000104231.1 or F515_RS32470 or WP_000703929.1) or (WP_000703929.1 or F515_RS32470 or WP_000104231.1) | -
NTD11: 5-Nucleotidase (IMP) | H2O + IMP → Inosine + phosphate | cytosol | 3.1.3.5, 3.1.3.99 | F515_RS32635 or F515_RS37430 or F515_RS31180 | -